Gut microbiome atlas model msp_0107: Chloroalkane and chloroalkene degradation
Organism: Anaerostipes hadrus 1 (metagenomic species pangenome msp_0107)
5 reactions.
The model file names no subsystems; reactions are grouped by the subsystem or pathway that their identifiers have in BiGG, VMH, KEGG or MetaCyc, so a group may be only a fragment of its pathway.

reaction | equation | compartment | EC | gene rule | PMID
rxn03598: Chloroacetaldehyde:NAD+ oxidoreductase | H2O + NAD + 2-Chloroethanal => NADH + 2 H+ + Chloroacetic acid | cytosol | 1.2.1.3 | - | -
rxn14054: trans-3-Chloro-2-propene-1-ol:NAD+ oxidoreductase | NAD + trans-3-Chloro-2-propene-1-ol <=> NADH + H+ + 3-Chloroallyl aldehyde | cytosol | 1.1.1.1 | - | -
rxn03552 | H2O + 3-Chloroallyl aldehyde => 3 H+ + trans-3-Chloroacrylic acid | cytosol | 1.2.1.3 | - | -
rxn14089: cis-3-Chloro-2-propene-1-ol:NAD+ oxidoreductase | NAD + cis-3-Chloro-2-propene-1-ol <=> NADH + H+ + cis-3-Chloroallyl aldehyde | cytosol | 1.1.1.1 | - | -
rxn06890 | H2O + cis-3-Chloroallyl aldehyde => 3 H+ + cis-3-Chloroacrylic acid | cytosol | 1.2.1.3 | - | -